Pathway: Toll-like receptor signaling pathway - Oryza sativa japonica (Japanese rice) (RAPDB)
KEGG pathway dosa04620
Organism: Oryza sativa japonica (Japanese rice) (RAPDB) (Eukaryotes > Plants > Monocots > Grass family)
The steps and any description are KEGG's general ones. This genome's genes are matched to them by orthology.
Class: Organismal Systems > Immune system

Specific families of pattern recognition receptors are responsible for detecting microbial pathogens and generating innate immune responses. Toll-like receptors (TLRs) are membrane-bound receptors identified as homologs of Toll in Drosophila. Mammalian TLRs are expressed on innate immune cells, such as macrophages and dendritic cells, and respond to the membrane components of Gram-positive or Gram-negative bacteria. Pathogen recognition by TLRs provokes rapid activation of innate immunity by inducing production of proinflammatory cytokines and upregulation of costimulatory molecules. TLR signaling pathways are separated into two groups: a MyD88-dependent pathway that leads to the production of proinflammatory cytokines with quick activation of NF-{kappa}B and MAPK, and a MyD88-independent pathway associated with the induction of IFN-beta and IFN-inducible genes, and maturation of dendritic cells with slow activation of NF-{kappa}B and MAPK.

## Genes
* Os06g0309200: Lipid-binding serum glycoprotein family protein [K05399]
* Os01g0229400: Small GTP-binding protein OsRac1 [K04392]
* Os02g0120800: Similar to Small GTP-binding protein (Fragment) [K04392]
* Os02g0312600: Similar to Small GTP-binding protein (Fragment) [K04392]
* Os02g0742200: Small GTP-binding protein OsRac3 [K04392]
* Os02g0834000: Similar to Rop4 small GTP binding protein [K04392]
* Os05g0513800: Small GTP-binding protein OsRac2 [K04392]
* Os06g0234200: Similar to RAC-like GTP binding protein ARAC8 (GTPase protein ROP10) [K04392]
* Os01g0510100: MAP kinase kinase 1 [K04368; EC 2.7.12.2]
